Cardiolipin Biosynthesis CL(16:1(9Z)/22:6(4Z,7Z,10Z,13Z,16Z,19Z)/22:5(7Z,10Z,13Z,16Z,19Z)/22:5(7Z,10Z,13Z,16Z,19Z)) (SMP0078115, PW079131)

Organism: Bos taurus
Category: Metabolic

Steps
1. NADH + Dihydroxyacetone phosphate + Hydrogen Ion => NAD + Glycerol 3-phosphate; enzyme: Glycerol-3-phosphate dehydrogenase [NAD(+)], cytoplasmic (GPD1)
2. Palmitoleyl-CoA + Glycerol 3-phosphate => Coenzyme A + LPA(16:1(9Z)/0:0); enzyme: Dihydroxyacetone phosphate acyltransferase (GNPAT)
3. Docosahexaenoyl-CoA + LPA(16:1(9Z)/0:0) => Coenzyme A + PA(16:1(9Z)/22:6(4Z,7Z,10Z,13Z,16Z,19Z)); enzyme: 1-acyl-sn-glycerol-3-phosphate acyltransferase delta (AGPAT4)
4. Transport: PA(16:1(9Z)/22:6(4Z,7Z,10Z,13Z,16Z,19Z)) [Mitochondrial Outer Membrane] => PA(16:1(9Z)/22:6(4Z,7Z,10Z,13Z,16Z,19Z)) [Mitochondrial Inner Membrane]
5. PA(16:1(9Z)/22:6(4Z,7Z,10Z,13Z,16Z,19Z)) + Cytidine triphosphate => CDP-DG(16:1(9Z)/22:6(4Z,7Z,10Z,13Z,16Z,19Z)) + Pyrophosphate; enzyme: Phosphatidate cytidylyltransferase 2 (CDS2); EC 2.7.7.41
6. CDP-DG(16:1(9Z)/22:6(4Z,7Z,10Z,13Z,16Z,19Z)) + Glycerol 3-phosphate => PGP(16:1(9Z)/22:6(4Z,7Z,10Z,13Z,16Z,19Z)) + Cytidine monophosphate; enzyme: CDP-diacylglycerol--glycerol-3-phosphate 3-phosphatidyltransferase, mitochondrial (PGS1); EC 2.7.8.5
7. PGP(16:1(9Z)/22:6(4Z,7Z,10Z,13Z,16Z,19Z)) + Water => PG(16:1(9Z)/22:6(4Z,7Z,10Z,13Z,16Z,19Z)) + Phosphate; enzyme: Protein tyrosine phosphatase, mitochondrial 1 (PTPMT1)
8. PG(16:1(9Z)/22:6(4Z,7Z,10Z,13Z,16Z,19Z)) + CDP-DG(22:5(7Z,10Z,13Z,16Z,19Z)/22:5(7Z,10Z,13Z,16Z,19Z)) => Cytidine monophosphate + CL(16:1(9Z)/22:6(4Z,7Z,10Z,13Z,16Z,19Z)/22:5(7Z,10Z,13Z,16Z,19Z)/22:5(7Z,10Z,13Z,16Z,19Z)); enzyme: CRLS1 protein (CRLS1)

Linked pathways
Glycolysis via Dihydroxyacetone phosphate

Proteins
Glycerol-3-phosphate dehydrogenase [NAD(+)], cytoplasmic (GPD1, Q5EA88); Phosphatidate cytidylyltransferase 2 (CDS2, A0JNC1); Dihydroxyacetone phosphate acyltransferase (GNPAT, A4IF87); CDP-diacylglycerol--glycerol-3-phosphate 3-phosphatidyltransferase, mitochondrial (PGS1, Q2KJ28); CRLS1 protein (CRLS1, A5PJS7); Protein tyrosine phosphatase, mitochondrial 1 (PTPMT1, Q2NKZ7); 1-acyl-sn-glycerol-3-phosphate acyltransferase delta (AGPAT4, Q5E9R2)

Metabolites
CDP-DG(16:1(9Z)/22:6(4Z,7Z,10Z,13Z,16Z,19Z)); CDP-DG(22:5(7Z,10Z,13Z,16Z,19Z)/22:5(7Z,10Z,13Z,16Z,19Z)); CL(16:1(9Z)/22:6(4Z,7Z,10Z,13Z,16Z,19Z)/22:5(7Z,10Z,13Z,16Z,19Z)/22:5(7Z,10Z,13Z,16Z,19Z)); Coenzyme A; Cytidine monophosphate; Cytidine triphosphate; Dihydroxyacetone phosphate; Docosahexaenoyl-CoA; Glycerol 3-phosphate; Hydrogen Ion; LPA(16:1(9Z)/0:0); NAD; NADH; PA(16:1(9Z)/22:6(4Z,7Z,10Z,13Z,16Z,19Z)); PG(16:1(9Z)/22:6(4Z,7Z,10Z,13Z,16Z,19Z)); PGP(16:1(9Z)/22:6(4Z,7Z,10Z,13Z,16Z,19Z)); Palmitoleyl-CoA; Phosphate; Pyrophosphate; Water

Summary
Cardiolipin (CL) is an important component of the inner mitochondrial membrane where it constitutes about 20% of the total lipid composition. It is essential for the optimal function of numerous enzymes that are involved in mitochondrial energy metabolism. (Wikipedia) Cardiolipin biosynthesis occurs mainly in the mitochondria, but there also exists an alternative synthesis route for CDP-diacylglycerol that takes place in the endoplasmic reticulum. This second route may supplement this pathway. All membrane-localized enzymes are coloured dark green in the image. First, dihydroxyacetone phosphate (or glycerone phosphate) from glycolysis is used by the cytosolic enzyme glycerol-3-phosphate dehydrogenase [NAD(+)] to synthesize sn-glycerol 3-phosphate. Second, the mitochondrial outer membrane enzyme glycerol-3-phosphate acyltransferase esterifies an acyl-group to the sn-1 position of sn-glycerol 3-phosphate to form 1-acyl-sn-glycerol 3-phosphate (lysophosphatidic acid or LPA). Third, the enzyme 1-acyl-sn-glycerol-3-phosphate acyltransferase converts LPA into phosphatidic acid (PA or 1,2-diacyl-sn-glycerol 3-phosphate) by esterifying an acyl-group to the sn-2 position of the glycerol backbone. PA is then transferred to the inner mitochondrial membrane to continue cardiolipin synthesis. Fourth, magnesium-dependent phosphatidate cytidylyltransferase catalyzes the conversion of PA into CDP-diacylglycerol. Fifth, CDP-diacylglycerol--glycerol-3-phosphate 3-phosphatidyltransferase synthesizes phosphatidylglycerophosphate (PGP). Sixth, phosphatidylglycerophosphatase and protein-tyrosine phosphatase dephosphorylates PGP to form phosphatidylglycerol (PG). Last, cardiolipin synthase catalyzes the synthesis of cardiolipin by transferring a phosphatidyl group from a second CDP-diacylglycerol to PG. It requires a divalent metal cation cofactor.